Arginine and proline metabolism in Lachnoclostridium nov ERR1204033
Subsystem of AGORA2 Lachnoclostridium nov ERR1204033, a genome-scale metabolic model of Lachnoclostridium nov ERR1204033, version 2.01. It holds 16 reactions and 42 genes.
Reactions are grouped by the subsystem they have in other AGORA2 strains.

1. 5-Aminopentanoate:lipoate oxidoreductase (cyclizing), EC 1.4.1.12, 1.21.4.1
   5-Aminopentanoate + Lipoate <=> dihydrolipoate + H+ + D-proline  (cytoplasm)
   Genes: ERR1204033.contigs.RAST.CDS.266 or ERR1204033.contigs.RAST.CDS.613 or ERR1204033.contigs.RAST.CDS.1300 or ERR1204033.contigs.RAST.CDS.1301 or ERR1204033.contigs.RAST.CDS.612 or ERR1204033.contigs.RAST.CDS.610 or ERR1204033.contigs.RAST.CDS.264 or ERR1204033.contigs.RAST.CDS.1303 or ERR1204033.contigs.RAST.CDS.62 or ERR1204033.contigs.RAST.CDS.268 or ERR1204033.contigs.RAST.CDS.196 or ERR1204033.contigs.RAST.CDS.263 or ERR1204033.contigs.RAST.CDS.1303 or ERR1204033.contigs.RAST.CDS.196 or ERR1204033.contigs.RAST.CDS.268 or ERR1204033.contigs.RAST.CDS.62 or ERR1204033.contigs.RAST.CDS.263 or ERR1204033.contigs.RAST.CDS.610 or ERR1204033.contigs.RAST.CDS.264

2. proline racemase, EC 5.1.1.4
   L-proline <=> D-proline  (cytoplasm)
   Genes: ERR1204033.contigs.RAST.CDS.1297 or ERR1204033.contigs.RAST.CDS.270 or ERR1204033.contigs.RAST.CDS.616

3. 5-deoxyadenosine nuclosidase
   5-Deoxyadenosine + H2O => 5-deoxyribose + Adenine  (cytoplasm)

4. acetylornithine transaminase, EC 2.6.1.11
   N(2)-acetyl-L-ornithine + 2-Oxoglutarate <=> 2-acetamido-5-oxopentanoate + L-glutamate  (cytoplasm)
   Genes: ERR1204033.contigs.RAST.CDS.3261 or ERR1204033.contigs.RAST.CDS.1357 or ERR1204033.contigs.RAST.CDS.3226

5. glutamate 5-kinase, EC 2.7.2.11
   ATP + L-glutamate => ADP + L-Glutamate 5-phosphate  (cytoplasm)
   Genes: ERR1204033.contigs.RAST.CDS.1351

6. Glutamate-5-semialdehyde dehydrogenase, reversible, EC 1.2.1.41
   L-Glutamate 5-phosphate + H+ + NADPH <=> L-Glutamate 5-semialdehyde + NADP+ + phosphate  (cytoplasm)
   Genes: ERR1204033.contigs.RAST.CDS.1352

7. ornithine transacetylase, EC 2.3.1.35
   N(2)-acetyl-L-ornithine + L-glutamate <=> N-acetyl-L-glutamate(2-) + Ornithine  (cytoplasm)
   Genes: ERR1204033.contigs.RAST.CDS.1355

8. acetylglutamate kinase, EC 2.7.2.8
   N-acetyl-L-glutamate(2-) + ATP => N-acetyl-L-gamma-glutamyl phosphate(3-) + ADP  (cytoplasm)
   Genes: ERR1204033.contigs.RAST.CDS.1356

9. ornithine cyclodeaminase, EC 4.3.1.12
   Ornithine => Ammonium + L-proline  (cytoplasm)
   Genes: ERR1204033.contigs.RAST.CDS.1292 or ERR1204033.contigs.RAST.CDS.2694 or ERR1204033.contigs.RAST.CDS.155 or ERR1204033.contigs.RAST.CDS.3472 or ERR1204033.contigs.RAST.CDS.1296

10. L-ProlineNADP+ 5-oxidoreductase, EC 1.5.1.2
   NADP+ + L-proline <=> 1-Pyrroline-5-carboxylate + 2 H+ + NADPH  (cytoplasm)
   Genes: ERR1204033.contigs.RAST.CDS.1105 or ERR1204033.contigs.RAST.CDS.2157

11. L-ProlineNAD+ 5-Oxidoreductase, EC 1.5.1.2, 1.5.99.8
   NAD+ + L-proline => 1-Pyrroline-5-carboxylate + 2 H+ + NADH  (cytoplasm)
   Genes: ERR1204033.contigs.RAST.CDS.2157 or ERR1204033.contigs.RAST.CDS.1105

12. allophanate hydrolase, EC 3.5.1.54
   Allophanate + H2O + 3 H+ => 2 CO2 + 2 Ammonium  (cytoplasm)
   Genes: ERR1204033.contigs.RAST.CDS.635 and (ERR1204033.contigs.RAST.CDS.636 or ERR1204033.contigs.RAST.CDS.601)

13. Carbamate kinase, EC 2.7.2.2
   ATP + CO2 + Ammonium <=> ADP + Carbamoyl phosphate + 2 H+  (cytoplasm)
   Genes: ERR1204033.contigs.RAST.CDS.1438 or ERR1204033.contigs.RAST.CDS.1525 or ERR1204033.contigs.RAST.CDS.1144

14. L-Erythro-4-Hydroxyglutamate:2-Oxoglutarate Aminotransferase, EC 2.6.1.1
   2-Oxoglutarate + erythro-4-hydroxy-L-glutamate(1-) => 4-hydroxy-2-oxoglutarate(2-) + L-glutamate  (cytoplasm)
   Genes: ERR1204033.contigs.RAST.CDS.1397 or ERR1204033.contigs.RAST.CDS.3308 or ERR1204033.contigs.RAST.CDS.750

15. 2-dehydro-3-deoxy-phosphogluconate aldolase, EC 4.1.2.14
   4-hydroxy-2-oxoglutarate(2-) <=> glyoxylate + Pyruvate  (cytoplasm)
   Genes: (ERR1204033.contigs.RAST.CDS.1706 or ERR1204033.contigs.RAST.CDS.1732) and (ERR1204033.contigs.RAST.CDS.1732 or ERR1204033.contigs.RAST.CDS.1706)

16. methylthioadenosine nucleosidase, EC 3.2.2.16
   5-Methylthioadenosine + H2O => 5-Methylthio-D-ribose + Adenine  (cytoplasm)
   Genes: (ERR1204033.contigs.RAST.CDS.1694 or ERR1204033.contigs.RAST.CDS.2224) and (ERR1204033.contigs.RAST.CDS.1694 or ERR1204033.contigs.RAST.CDS.2224)

Genes: ERR1204033.contigs.RAST.CDS.266, ERR1204033.contigs.RAST.CDS.613, ERR1204033.contigs.RAST.CDS.1300, ERR1204033.contigs.RAST.CDS.1301, ERR1204033.contigs.RAST.CDS.612, ERR1204033.contigs.RAST.CDS.610, ERR1204033.contigs.RAST.CDS.264, ERR1204033.contigs.RAST.CDS.1303, ERR1204033.contigs.RAST.CDS.62, ERR1204033.contigs.RAST.CDS.268, ERR1204033.contigs.RAST.CDS.196, ERR1204033.contigs.RAST.CDS.263, ERR1204033.contigs.RAST.CDS.1356, ERR1204033.contigs.RAST.CDS.3261, ERR1204033.contigs.RAST.CDS.1357, ERR1204033.contigs.RAST.CDS.3226, ERR1204033.contigs.RAST.CDS.635, ERR1204033.contigs.RAST.CDS.636, ERR1204033.contigs.RAST.CDS.601, ERR1204033.contigs.RAST.CDS.1438, ERR1204033.contigs.RAST.CDS.1525, ERR1204033.contigs.RAST.CDS.1144, ERR1204033.contigs.RAST.CDS.1706, ERR1204033.contigs.RAST.CDS.1732, ERR1204033.contigs.RAST.CDS.1397, ERR1204033.contigs.RAST.CDS.3308, ERR1204033.contigs.RAST.CDS.750, ERR1204033.contigs.RAST.CDS.1352, ERR1204033.contigs.RAST.CDS.1351, ERR1204033.contigs.RAST.CDS.1694, ERR1204033.contigs.RAST.CDS.2224, ERR1204033.contigs.RAST.CDS.1292, ERR1204033.contigs.RAST.CDS.2694, ERR1204033.contigs.RAST.CDS.155, ERR1204033.contigs.RAST.CDS.3472, ERR1204033.contigs.RAST.CDS.1296, ERR1204033.contigs.RAST.CDS.1355, ERR1204033.contigs.RAST.CDS.1105, ERR1204033.contigs.RAST.CDS.2157, ERR1204033.contigs.RAST.CDS.1297, ERR1204033.contigs.RAST.CDS.270, ERR1204033.contigs.RAST.CDS.616